One subsystem of myb71 (jotech/gapseq), a genome-scale metabolic model of an organism or community that the file does not name: 5 reactions and 6 genes.

1. hydrogen-peroxide:hydrogen-peroxide oxidoreductase, EC 1.11.1.6, 1.11.1.21
   2 H2O2 → 2 H2O + O2  (cytosol)
   Genes: MYb71_2_1067 or MYb71_2_1683 or MYb71_3_159

2. methanol:hydrogen-peroxide oxidoreductase, EC 1.11.1.6, 1.11.1.21
   H2O2 + Methanol → 2 H2O + Formaldehyde  (cytosol)
   Genes: MYb71_2_1067 or MYb71_2_1683 or MYb71_3_159

3. Hydorogen-peroxide:hydrogen-peroxide oxidoreductase, EC 1.11.1.6, 1.11.1.21
   3 O2 + 2 3-Hydroxyanthranilate → 3 H2O2 + Cinnavalininate  (cytosol)
   Genes: MYb71_2_1067 or MYb71_2_1683 or MYb71_3_159

4. Hydorogen-peroxide:hydrogen-peroxide oxidoreductase, EC 1.11.1.6, 1.11.1.21
   4 O2 + 2 3-Hydroxyanthranilate → 2 H+ + 2 H2O2 + 2 O2- + Cinnavalininate  (cytosol)
   Genes: MYb71_2_1067 or MYb71_2_1683 or MYb71_3_159

5. Superoxide:superoxide oxidoreductase, EC 1.15.1.1
   2 H+ + 2 O2- → H2O2 + O2  (cytosol)
   Genes: MYb71_1_369 or MYb71_1_610 or MYb71_2_969

Subsystem: superoxide radicals degradation